One subsystem of Lactobacillus_coryniformis_subsp_coryniformis_CECT_5711 (opencobra/cobratoolbox), a genome-scale metabolic model of Loigolactobacillus coryniformis: 9 reactions and 7 genes.

1. 3-deoxy-D-arabino-heptulosonate 7-phosphate synthetase, EC 2.5.1.54
   H2O + Phosphoenolpyruvate + D-Erythrose 4-phosphate → phosphate + 2-Dehydro-3-deoxy-D-arabino-heptonate 7-phosphate  (cytosol)
   Genes: g.25201.CDS.1428 and unknown genes

2. 3-dehydroquinate synthase, EC 4.2.3.4
   2-Dehydro-3-deoxy-D-arabino-heptonate 7-phosphate → phosphate + 3-Dehydroquinate  (cytosol)
   Genes: g.25201.CDS.1308

3. 3-dehydroquinate dehydratase, irreversible, EC 4.2.1.10
   3-Dehydroquinate → H2O + 3-Dehydroshikimate  (cytosol)
   Genes: g.25201.CDS.990

4. shikimate dehydrogenase, EC 1.1.1.25, 1.1.1.282
   H+ + NADPH + 3-Dehydroshikimate ⇌ NADP+ + Shikimate  (cytosol)
   Genes: g.25201.CDS.1619

5. shikimate kinase, EC 2.7.1.71
   ATP + Shikimate → H+ + ADP + Shikimate 5-phosphate  (cytosol)
   Genes: g.25201.CDS.125

6. 3-phosphoshikimate 1-carboxyvinyltransferase, EC 2.5.1.19
   Phosphoenolpyruvate + Shikimate 5-phosphate ⇌ phosphate + 5-O-(1-Carboxyvinyl)-3-phosphoshikimate  (cytosol)
   Genes: unknown gene

7. chorismate synthase, EC 4.2.3.5
   5-O-(1-Carboxyvinyl)-3-phosphoshikimate → phosphate + chorismate  (cytosol)
   Genes: g.25201.CDS.1869

8. L-arogenate:2-oxoglutarate aminotransferase
   Oxaloacetate + L-Arogenate ⇌ L-aspartate(1-) + Prephenate  (cytosol)
   Genes: g.25201.CDS.1701

9. phenylalanine transaminase, EC 2.6.1.1, 2.6.1.5, 2.6.1.57
   2-Oxoglutarate + L-phenylalanine ⇌ L-glutamate(1-) + keto-phenylpyruvate  (cytosol)
   Genes: g.25201.CDS.1701 and g.25201.CDS.1701

Subsystem: Phenylalanine metabolism